One subsystem of 1395589.3 (emmamglass/PATHGENN), a genome-scale metabolic model of Leptospira interrogans serovar Linhai str. 56609: 3 reactions and 2 genes.
The model file names no subsystems; reactions are grouped by the subsystem or pathway that their identifiers have in BiGG, VMH, KEGG or MetaCyc, so a group may be only a fragment of its pathway.
Identifiers like lis:LIL_12203 are KEGG genes, often of other species, which seem to stand in for this genome's matching genes.

reaction | equation | compartment | EC | gene rule | PMID
octanoyl-[acp]:protein N6-octanoyltransferase | Apoprotein + Octanoyl-ACP ⇌ ACP + Protein N6-(octanoyl)lysine + H+ | cytosol | 2.3.1.181 | lis:LIL_12203 | -
ATP:lipoate adenylyltransferase | (R)-Lipoic acid + ATP → PPi + Lipoyl-AMP | cytosol | 2.7.7.63 | lis:LIL_11287 | -
rxn07585 | Lipoyl-AMP + Apoprotein ⇌ AMP + 2 H+ + Protein N6-(lipoyl)lysine | cytosol | 2.7.7.63 | lis:LIL_11287 | -

Subsystem: Lipoic acid metabolism